# Metabolic pathways - Sphingomonas sp. NIC1 (part 5 of 7)
KEGG pathway snj01100
Organism: Sphingomonas sp. NIC1 (Prokaryotes > Bacteria > Alphaproteobacteria > Sphingomonas)
Genes are placed on KEGG's reference pathway by orthology. The organism may not use every step.

## Further reactions
5'-Methylthioadenosine <=> S-Methyl-5-thio-D-ribose 1-phosphate. 5'-Methylthioadenosine + Orthophosphate <=> Adenine + S-Methyl-5-thio-D-ribose 1-phosphate (R01402, EC 2.4.2.28). Catalysed by 5'-methylthioadenosine phosphorylase: A7E77_09985; purine-nucleoside/S-methyl-5'-thioadenosine phosphorylase / adenosine deaminase: A7E77_06565.
Phosphoenolpyruvate <=> Pyruvate. ATP + Pyruvate <=> ADP + Phosphoenolpyruvate (R00200, EC 2.7.1.40). Catalysed by pyruvate kinase: A7E77_07160.
(5S,6S)-6-Amino-5-hydroxycyclohexa-1,3-diene-1-carboxylate <=> (1R,6S)-6-Amino-5-oxocyclohex-2-ene-1-carboxylate (R09707, EC 5.3.3.17). Catalysed by trans-2,3-dihydro-3-hydroxyanthranilate isomerase: A7E77_00645.
Dolichyl phosphate D-mannose + [Protein]-L-serine <=> (Man)1 (Ser/Thr)1. Dolichyl phosphate D-mannose + [Protein]-L-serine <=> Dolichyl phosphate + G13027 (R07620, EC 2.4.1.109). Catalysed by dolichyl-phosphate-mannose-protein mannosyltransferase: A7E77_09880.
5-Oxopentanoate <=> Glutarate. 5-Oxopentanoate + NAD+ + H2O <=> Glutarate + NADH + H+ (R02401, EC 1.2.1.20). Catalysed by succinate-semialdehyde dehydrogenase / glutarate-semialdehyde dehydrogenase: A7E77_09005.
Glutarate <=> Glutaryl-CoA. Glutarate + Succinyl-CoA <=> Glutaryl-CoA + Succinate (R13035, EC 2.8.3.-). Catalysed by glutaryl-CoA transferase: A7E77_01660.
Glutaryl-CoA <=> Crotonoyl-CoA. Glutaryl-CoA + Electron-transferring flavoprotein <=> Crotonoyl-CoA + Reduced electron-transferring flavoprotein + CO2 (R02488, EC 1.3.8.6). Catalysed by glutaryl-CoA dehydrogenase: A7E77_11040.
Hydrogenobyrinate a,c diamide <=> Cob(II)yrinate a,c diamide. Hydrogenobyrinate a,c diamide + Cobalt ion + ATP + H2O <=> Cob(II)yrinate a,c diamide + Orthophosphate + ADP + H+ (R05227, EC 6.6.1.2). Catalysed by cobaltochelatase CobS: A7E77_09725; cobaltochelatase CobT: A7E77_09730.
Hydroxypyruvate <=> D-Glycerate. D-Glycerate + NAD+ <=> Hydroxypyruvate + NADH + H+ (R01388, EC 1.1.1.26). Catalysed by glyoxylate reductase: A7E77_01550.
2-Phosphoglycolate <=> Glycolate. 2-Phosphoglycolate + H2O <=> Glycolate + Orthophosphate (R01334, EC 3.1.3.18). Catalysed by phosphoglycolate phosphatase: A7E77_02880, A7E77_12805.
Guanosine <=> alpha-D-Ribose 1-phosphate. Guanosine + Orthophosphate <=> Guanine + alpha-D-Ribose 1-phosphate (R02147, EC 2.4.2.1). Catalysed by purine-nucleoside/S-methyl-5'-thioadenosine phosphorylase / adenosine deaminase: A7E77_06565.
Demethylmenaquinol <=> Menaquinol. Demethylmenaquinol + S-Adenosyl-L-methionine <=> Menaquinol + S-Adenosyl-L-homocysteine (R09736, EC 2.1.1.163). Catalysed by demethylmenaquinone methyltransferase / 2-methoxy-6-polyprenyl-1,4-benzoquinol methylase: ubiE.
D-Xylulose <=> D-Xylulose 5-phosphate. ATP + D-Xylulose <=> ADP + D-Xylulose 5-phosphate (R01639, EC 2.7.1.17). Catalysed by xylulokinase: A7E77_04030.
Cob(II)yrinate a,c diamide <=> Adenosyl cobyrinate a,c diamide. 2 ATP + 2 Cob(II)yrinate a,c diamide + [Reduced NADPH---hemoprotein reductase] <=> 2 Triphosphate + 2 Adenosyl cobyrinate a,c diamide + [Oxidized NADPH---hemoprotein reductase] (R12184, EC 2.5.1.17). Catalysed by cob(I)alamin adenosyltransferase: A7E77_06970.
trans-Cinnamate <=> cis-3-(3-Carboxyethenyl)-3,5-cyclohexadiene-1,2-diol. trans-Cinnamate + Oxygen + NADH + H+ <=> cis-3-(3-Carboxyethenyl)-3,5-cyclohexadiene-1,2-diol + NAD+ (R06783, EC 1.14.12.19). Catalysed by 3-phenylpropionate/trans-cinnamate dioxygenase ferredoxin reductase component: A7E77_00450.
trans-3-Hydroxycinnamate <=> trans-2,3-Dihydroxycinnamate. trans-3-Hydroxycinnamate + Oxygen + NADH + H+ <=> trans-2,3-Dihydroxycinnamate + H2O + NAD+ (R06787, EC 1.14.13.127). Catalysed by 3-(3-hydroxy-phenyl)propionate hydroxylase: A7E77_04555.
2-(1,2-Epoxy-1,2-dihydrophenyl)acetyl-CoA <=> 2-Oxepin-2(3H)-ylideneacetyl-CoA (R09837, EC 5.3.3.18). Catalysed by 2-(1,2-epoxy-1,2-dihydrophenyl)acetyl-CoA isomerase: A7E77_03915.
3-Oxo-5,6-dehydrosuberyl-CoA <=> 5-Carboxy-2-pentenoyl-CoA. 3-Oxo-5,6-dehydrosuberyl-CoA + CoA <=> 5-Carboxy-2-pentenoyl-CoA + Acetyl-CoA (R09839, EC 2.3.1.223). Catalysed by 2-(1,2-epoxy-1,2-dihydrophenyl)acetyl-CoA isomerase: A7E77_03915.
5-Carboxy-2-pentenoyl-CoA <=> (3S)-3-Hydroxyadipyl-CoA. 5-Carboxy-2-pentenoyl-CoA + H2O <=> (3S)-3-Hydroxyadipyl-CoA (R06942, EC 4.2.1.17). Catalysed by enoyl-CoA hydratase: A7E77_03930.
(3S)-3-Hydroxyadipyl-CoA <=> 3-Oxoadipyl-CoA. (3S)-3-Hydroxyadipyl-CoA + NAD+ <=> 3-Oxoadipyl-CoA + NADH + H+ (R06941, EC 1.1.1.157). Catalysed by 3-hydroxybutyryl-CoA dehydrogenase: A7E77_06955.
3-Oxoadipyl-CoA <=> Succinyl-CoA. Succinyl-CoA + Acetyl-CoA <=> CoA + 3-Oxoadipyl-CoA (R00829, EC 2.3.1.16). Catalysed by acetyl-CoA acyltransferase: A7E77_09335, A7E77_10415, A7E77_14480.
Coproporphyrin III <=> Fe-coproporphyrin III. Fe-coproporphyrin III + 2 H+ <=> Coproporphyrin III + Fe2+ (R11329, EC 4.99.1.9). Catalysed by protoporphyrin/coproporphyrin ferrochelatase: A7E77_06550.
Glycine <=> 5-Aminolevulinate. Succinyl-CoA + Glycine <=> 5-Aminolevulinate + CoA + CO2 (R00830, EC 2.3.1.37). Catalysed by 5-aminolevulinate synthase: A7E77_08600.
Anthraniloyl-CoA <=> 2-Methylquinolin-4-ol. Anthraniloyl-CoA + 2 Malonyl-CoA <=> 2-Methylquinolin-4-ol + 3 CO2 + 3 CoA (R12049, EC 2.3.1.-). Catalysed by acyl carrier protein: A7E77_00520, A7E77_12755.
Indoleglycerol phosphate <=> Indole. Indoleglycerol phosphate <=> Indole + D-Glyceraldehyde 3-phosphate (R02340, EC 4.2.1.20). Catalysed by tryptophan synthase alpha chain: A7E77_14110; tryptophan synthase beta chain: A7E77_14115.
Acetate <=> Acetyl-CoA. ATP + Acetate + CoA <=> AMP + Diphosphate + Acetyl-CoA (R00235, EC 6.2.1.1). Catalysed by acetyl-CoA synthetase: A7E77_00910, A7E77_15000.
5,10-Methylenetetrahydrofolate <=> 5-Methyltetrahydrofolate. 5-Methyltetrahydrofolate + NAD+ <=> 5,10-Methylenetetrahydrofolate + NADH + H+ (R07168, EC 1.5.1.54). Catalysed by methylenetetrahydrofolate reductase (NADH): A7E77_10210.
2-Dehydro-3-deoxy-D-gluconate <=> 2-Dehydro-3-deoxy-6-phospho-D-gluconate. ATP + 2-Dehydro-3-deoxy-D-gluconate <=> ADP + 2-Dehydro-3-deoxy-6-phospho-D-gluconate (R01541, EC 2.7.1.45). Catalysed by 2-dehydro-3-deoxygluconokinase: A7E77_06235.
2-trans,6-trans-Farnesal <=> Farnesoic acid. 2-trans,6-trans-Farnesal + NAD+ + H2O <=> Farnesoic acid + NADH + H+ (R08146, EC 1.2.1.3). Catalysed by aldehyde dehydrogenase (NAD+): A7E77_11225.
L-Threonine <=> 2-Oxobutanoate. L-Threonine <=> 2-Oxobutanoate + Ammonia (R00996, EC 4.3.1.19). Catalysed by threonine dehydratase: A7E77_10290, A7E77_12335.
(Gal)1 (GlcNAc)2 (S)1 <=> (Gal)1 (GlcNAc)1 (S)1. G13074 + H2O <=> G01391 + N-Acetyl-D-glucosamine (R07809, EC 3.2.1.52). Catalysed by hexosaminidase: A7E77_11860.
(Gal)1 (GlcNAc)2 (S)2 <=> (Gal)1 (GlcNAc)1 (S)1. G13073 + H2O <=> G01391 + N-Acetyl-D-glucosamine 6-sulfate (R07810, EC 3.2.1.52). Catalysed by hexosaminidase: A7E77_11860.
L-Tryptophan <=> 7-Chloro-L-tryptophan. L-Tryptophan + FADH2 + Cl- + Oxygen + H+ <=> 7-Chloro-L-tryptophan + FAD + 2 H2O (R09570, EC 1.14.19.9). Catalysed by tryptophan 7-halogenase: A7E77_04240, A7E77_04310, A7E77_04345, A7E77_15290, A7E77_15295, A7E77_15300, A7E77_15690.
L-Serine <=> O-Acetyl-L-serine. L-Serine + Acetyl-CoA <=> O-Acetyl-L-serine + CoA (R00586, EC 2.3.1.30). Catalysed by serine O-acetyltransferase: A7E77_07285, A7E77_11200.
Ammonia <=> L-Glutamine. ATP + L-Glutamate + Ammonia <=> ADP + Orthophosphate + L-Glutamine (R00253, EC 6.3.1.2). Catalysed by glutamine synthetase: A7E77_10090.
(2R)-3-Sulfolactate <=> 3-Sulfopyruvate. (2R)-3-Sulfolactate + NAD+ <=> 3-Sulfopyruvate + NADH + H+ (R07136, EC 1.1.1.37). Catalysed by malate dehydrogenase: A7E77_14565.
3-Oxopropanoate <=> Acetyl-CoA. 3-Oxopropanoate + CoA + NAD+ <=> Acetyl-CoA + CO2 + NADH + H+ (R00705, EC 1.2.1.18, 1.2.1.27). Catalysed by malonate-semialdehyde dehydrogenase (acetylating) / methylmalonate-semialdehyde dehydrogenase: A7E77_04990.
3-Oxopropanoate <=> Acetyl-CoA. 3-Oxopropanoate + CoA + NADP+ <=> Acetyl-CoA + CO2 + NADPH + H+ (R00706, EC 1.2.1.18). Catalysed by malonate-semialdehyde dehydrogenase (acetylating) / methylmalonate-semialdehyde dehydrogenase: A7E77_04990.
Palmitoyl-CoA <=> 3-Dehydrosphinganine. Palmitoyl-CoA + L-Serine <=> 3-Dehydrosphinganine + CoA + CO2 (R01281, EC 2.3.1.50). Catalysed by serine palmitoyltransferase: A7E77_12750.
(GalNAc)2 (GlcA)1 (S)1 <=> DWA-2. G13043 + H2O <=> DWA-2 + N-Acetylgalactosamine (R07824, EC 3.2.1.35). Catalysed by hyaluronoglucosaminidase: A7E77_14930.
Acetoacetate <=> (R)-3-Hydroxybutanoate. (R)-3-Hydroxybutanoate + NAD+ <=> Acetoacetate + NADH + H+ (R01361, EC 1.1.1.30). Catalysed by 3-hydroxybutyrate dehydrogenase: A7E77_10155.
GTP <=> (8S)-3',8-Cyclo-7,8-dihydroguanosine 5'-triphosphate. GTP + S-Adenosyl-L-methionine + Reduced acceptor <=> (8S)-3',8-Cyclo-7,8-dihydroguanosine 5'-triphosphate + 5'-Deoxyadenosine + L-Methionine + Acceptor (R09394, EC 4.1.99.22). Catalysed by GTP 3',8-cyclase: A7E77_14360.
Precursor Z <=> Molybdopterin. Precursor Z + 2 Thiocarboxy-[sulfur-carrier protein] <=> Molybdopterin + 2 Sulfur-carrier protein (R09395, EC 2.8.1.12). Catalysed by molybdopterin synthase catalytic subunit: A7E77_11170.
Adenylated molybdopterin <=> Molybdoenzyme molybdenum cofactor. Adenylated molybdopterin + Molybdate <=> Molybdoenzyme molybdenum cofactor + AMP + H2O (R09735, EC 2.10.1.1). Catalysed by molybdopterin molybdotransferase: A7E77_01025.
3-Aminopropanal <=> beta-Alanine. 3-Aminopropanal + NAD+ + H2O <=> beta-Alanine + NADH + H+ (R00904, EC 1.2.1.3). Catalysed by aldehyde dehydrogenase (NAD+): A7E77_11225.
8-Amino-7-(carboxyamino)nonanoate <=> Dethiobiotin. 8-Amino-7-(carboxyamino)nonanoate + ATP <=> Dethiobiotin + ADP + Orthophosphate (R12934, EC 6.3.3.3). Catalysed by dethiobiotin synthetase: A7E77_05020.
L-Histidine <=> Hercynine. L-Histidine + 3 S-Adenosyl-L-methionine + H+ <=> Hercynine + 3 S-Adenosyl-L-homocysteine (R01169, EC 2.1.1.44). Catalysed by L-histidine Nalpha-methyltransferase: A7E77_06940.
1D-myo-Inositol 3-phosphate <=> myo-Inositol. 1D-myo-Inositol 3-phosphate + H2O <=> myo-Inositol + Orthophosphate (R01187, EC 3.1.3.25). Catalysed by myo-inositol-1(or 4)-monophosphatase: A7E77_01175, A7E77_14800.
1-Acyl-sn-glycerol 3-phosphate <=> Phosphatidate. Phosphatidate + CoA <=> 1-Acyl-sn-glycerol 3-phosphate + Acyl-CoA (R02241, EC 2.3.1.51). Catalysed by 1-acyl-sn-glycerol-3-phosphate acyltransferase: A7E77_07440.
2,5-Dioxopentanoate <=> 2-Oxoglutarate. 2,5-Dioxopentanoate + NADP+ + H2O <=> 2-Oxoglutarate + NADPH + H+ (R00264, EC 1.2.1.26, 1.2.1.3). Catalysed by aldehyde dehydrogenase (NAD+): A7E77_11225; 2,5-dioxopentanoate dehydrogenase: A7E77_09080.
(S)-1-Pyrroline-5-carboxylate <=> L-Proline. L-Proline + NAD+ <=> (S)-1-Pyrroline-5-carboxylate + NADH + H+ (R01248, EC 1.5.1.2). Catalysed by pyrroline-5-carboxylate reductase: A7E77_11350.
3-(Methylthio)propanoyl-CoA <=> 3-(Methylthio)acryloyl-CoA. 3-(Methylthio)propanoyl-CoA + Acceptor <=> 3-(Methylthio)acryloyl-CoA + Reduced acceptor (R11130, EC 1.3.99.41). Catalysed by 3-(methylsulfanyl)propanoyl-CoA dehydrogenase: A7E77_05805.
Canthaxanthin <=> Phoenicoxanthin. Canthaxanthin + 2 Reduced ferredoxin + H+ + Oxygen <=> Phoenicoxanthin + 2 Oxidized ferredoxin + H2O (R07568, EC 1.14.15.24). Catalysed by beta-carotene 3-hydroxylase: A7E77_07315.
Phoenicoxanthin <=> Astaxanthin. Phoenicoxanthin + 2 Reduced ferredoxin + H+ + Oxygen <=> Astaxanthin + 2 Oxidized ferredoxin + H2O (R07572, EC 1.14.15.24). Catalysed by beta-carotene 3-hydroxylase: A7E77_07315.
Prephenate <=> 3-(4-Hydroxyphenyl)pyruvate. Prephenate + NAD+ <=> 3-(4-Hydroxyphenyl)pyruvate + CO2 + NADH + H+ (R01728, EC 1.3.1.12). Catalysed by cyclohexadieny/prephenate dehydrogenase: A7E77_07435.
Succinate semialdehyde <=> Succinate. Succinate semialdehyde + NAD+ + H2O <=> Succinate + NADH + H+ (R00713, EC 1.2.1.16). Catalysed by succinate-semialdehyde dehydrogenase / glutarate-semialdehyde dehydrogenase: A7E77_09005.
Succinate semialdehyde <=> Succinate. Succinate semialdehyde + NADP+ + H2O <=> Succinate + NADPH + H+ (R00714, EC 1.2.1.16, 1.2.1.79). Catalysed by succinate-semialdehyde dehydrogenase / glutarate-semialdehyde dehydrogenase: A7E77_09005.
L-Arogenate <=> L-Tyrosine. L-Arogenate + NAD+ <=> L-Tyrosine + CO2 + NADH + H+ (R00732, EC 1.3.1.43). Catalysed by cyclohexadieny/prephenate dehydrogenase: A7E77_07435.
Pectate <=> Digalacturonate. Pectate + H2O <=> Digalacturonate + Pectate (R02360, EC 3.2.1.15). Catalysed by polygalacturonase: A7E77_09515.
L-Arogenate <=> L-Phenylalanine. L-Arogenate <=> L-Phenylalanine + H2O + CO2 (R00691, EC 4.2.1.51). Catalysed by prephenate dehydratase: A7E77_04860.
L-Ornithine <=> Putrescine. L-Ornithine <=> Putrescine + CO2 (R00670, EC 4.1.1.17). Catalysed by ornithine decarboxylase: A7E77_12330.
D-Arginine <=> 5-Guanidino-2-oxopentanoate. D-Arginine + Acceptor + H2O <=> 5-Guanidino-2-oxopentanoate + Ammonia + Reduced acceptor (R11018, EC 1.4.99.6). Catalysed by D-arginine dehydrogenase: A7E77_05470.
Hexadecanoic acid <=> Palmitoyl-CoA. ATP + Hexadecanoic acid + CoA <=> AMP + Palmitoyl-CoA + Diphosphate (R01280, EC 6.2.1.3). Catalysed by long-chain-fatty-acid---CoA ligase: A7E77_13105, A7E77_14485.
Ubiquinone + NADH + H+ => Ubiquinol + NAD+. Ubiquinone + NADH + H+ + 4 H+ <=> Ubiquinol + NAD+ + 4 H+ (R11945, EC 7.1.1.2). Catalysed by NADH-quinone oxidoreductase subunit C: A7E77_01160; NADH-quinone oxidoreductase subunit D: A7E77_01155; NADH-quinone oxidoreductase subunit E: A7E77_01145; NADH-quinone oxidoreductase subunit F: A7E77_01140; NADH-quinone oxidoreductase subunit G: A7E77_01135; NADH-quinone oxidoreductase subunit H: A7E77_01130; NADH-quinone oxidoreductase subunit I: A7E77_01125; NADH-quinone oxidoreductase subunit J: A7E77_01120; NADH-quinone oxidoreductase subunit K: A7E77_01115; NADH-quinone oxidoreductase subunit L: A7E77_01110; NADH-quinone oxidoreductase subunit M: A7E77_01105; NADH-quinone oxidoreductase subunit N: A7E77_01100.
D-Ribose 5-phosphate <=> 5-Phospho-alpha-D-ribose 1-diphosphate. ATP + D-Ribose 5-phosphate <=> AMP + 5-Phospho-alpha-D-ribose 1-diphosphate (R01049, EC 2.7.6.1). Catalysed by ribose-phosphate pyrophosphokinase: A7E77_07325.
Thiosulfate <=> Sulfate. Thiosulfate + 5 H2O + 8 Ferricytochrome c <=> 2 Sulfate + 8 Ferrocytochrome c + 10 H+ (R10151). Catalysed by sulfur-oxidizing protein SoxY: A7E77_00835.
2-Oxoadipate <=> Glutaryl-CoA. 2-Oxoadipate + CoA + NAD+ <=> Glutaryl-CoA + CO2 + NADH + H+ (R01933, EC 1.2.1.-). Catalysed by dihydrolipoyl dehydrogenase: A7E77_03360, A7E77_14590; 2-oxoglutarate dehydrogenase E2 component (dihydrolipoamide succinyltransferase): A7E77_14585.
Malonyl-[acyl-carrier protein] + Hexadecanoyl-[acp] <=> 3-Oxostearoyl-[acp]. Hexadecanoyl-[acp] + Malonyl-[acyl-carrier protein] <=> 3-Oxostearoyl-[acp] + Acyl-carrier protein + CO2 (R07762, EC 2.3.1.179). Catalysed by 3-oxoacyl-[acyl-carrier-protein] synthase II: A7E77_00515.
3-Oxostearoyl-[acp] <=> (3R)-3-Hydroxyoctadecanoyl-[acyl-carrier protein]. 3-Oxostearoyl-[acp] + NADPH + H+ <=> (3R)-3-Hydroxyoctadecanoyl-[acyl-carrier protein] + NADP+ (R07763, EC 1.1.1.100). Catalysed by 3-oxoacyl-[acyl-carrier protein] reductase: A7E77_00525, A7E77_03830, A7E77_10940, A7E77_13700.
(3R)-3-Hydroxyoctadecanoyl-[acyl-carrier protein] <=> (2E)-Octadecenoyl-[acp]. (3R)-3-Hydroxyoctadecanoyl-[acyl-carrier protein] <=> (2E)-Octadecenoyl-[acp] + H2O (R07764, EC 2.3.1.-, 4.2.1.-). Catalysed by 3-hydroxyacyl-[acyl-carrier-protein] dehydratase: A7E77_13515.
(2E)-Octadecenoyl-[acp] <=> Octadecanoyl-[acyl-carrier protein]. (2E)-Octadecenoyl-[acp] + NADH + H+ <=> Octadecanoyl-[acyl-carrier protein] + NAD+ (R07765, EC 1.3.1.9). Catalysed by enoyl-[acyl-carrier protein] reductase I: A7E77_04795; enoyl-[acyl-carrier protein] reductase II: A7E77_08030.
Retinol <=> Retinal. Retinol + NAD+ <=> Retinal + NADH + H+ (R02124, EC 1.1.1.1). Catalysed by S-(hydroxymethyl)glutathione dehydrogenase / alcohol dehydrogenase: A7E77_01325, A7E77_01665.
Links beta-Carotene and Zeaxanthin. beta-Carotene + 4 Reduced ferredoxin + 2 H+ + 2 Oxygen <=> Zeaxanthin + 4 Oxidized ferredoxin + 2 H2O (R09747, EC 1.14.15.24). Catalysed by beta-carotene 3-hydroxylase: A7E77_07315.
CoA <=> Acyl-carrier protein. CoA + Apo-[acyl-carrier protein] <=> Adenosine 3',5'-bisphosphate + Acyl-carrier protein (R01625, EC 2.7.8.7). Catalysed by holo-[acyl-carrier protein] synthase: A7E77_07975.
Pantetheine 4'-phosphate <=> Dephospho-CoA. Dephospho-CoA + H2O <=> Pantetheine 4'-phosphate + AMP (R03036, EC 3.6.1.9). Catalysed by nucleoside triphosphate diphosphatase: A7E77_15065.
Acetoacetyl-CoA <=> Acetoacetate. Succinyl-CoA + Acetoacetate <=> Succinate + Acetoacetyl-CoA (R00410, EC 2.8.3.5). Catalysed by 3-oxoacid CoA-transferase subunit A: A7E77_12895; 3-oxoacid CoA-transferase subunit B: A7E77_12910.
Acetoacetyl-CoA <=> (S)-3-Hydroxybutanoyl-CoA. (S)-3-Hydroxybutanoyl-CoA + NADP+ <=> Acetoacetyl-CoA + NADPH + H+ (R01976, EC 1.1.1.157). Catalysed by 3-hydroxybutyryl-CoA dehydrogenase: A7E77_06955.
(R)-3-Hydroxybutanoyl-CoA <=> Poly-beta-hydroxybutyrate. n (R)-3-Hydroxybutanoyl-CoA <=> Poly-beta-hydroxybutyrate + n CoA (R04254, EC 2.3.1.304). Catalysed by poly[(R)-3-hydroxyalkanoate] polymerase subunit PhaC: A7E77_06620, A7E77_09125.
Poly-beta-hydroxybutyrate <=> (R)-3-((R)-3-Hydroxybutanoyloxy)butanoate. Poly-beta-hydroxybutyrate + H2O <=> Poly[(R)-3-hydroxybutanoate]x + (R)-3-((R)-3-Hydroxybutanoyloxy)butanoate (R05118, EC 3.1.1.75). Catalysed by poly(3-hydroxybutyrate) depolymerase: A7E77_09345.
Episterol <=> 5,7,24(28)-Ergostatrienol. Episterol + 2 Ferrocytochrome b5 + Oxygen + 2 H+ <=> 5,7,24(28)-Ergostatrienol + 2 Ferricytochrome b5 + 2 H2O (R07505). Catalysed by Delta7-sterol 5-desaturase: A7E77_06785.
Propanoyl-CoA <=> 2-Methylacetoacetyl-CoA. Propanoyl-CoA + Acetyl-CoA <=> CoA + 2-Methylacetoacetyl-CoA (R00927, EC 2.3.1.16). Catalysed by acetyl-CoA acyltransferase: A7E77_09335, A7E77_10415, A7E77_14480.
Propanoyl-CoA <=> Enzyme N6-(S-propyldihydrolipoyl)lysine. Propanoyl-CoA + Enzyme N6-(dihydrolipoyl)lysine <=> CoA + Enzyme N6-(S-propyldihydrolipoyl)lysine (R10998, EC 2.3.1.168). Catalysed by 2-oxoisovalerate dehydrogenase E2 component (dihydrolipoyl transacylase): A7E77_10455.
2,5-Dichloro-4-oxohex-2-enedioate <=> 2,5-Dichloro-carboxymethylenebut-2-en-4-olide. 2,5-Dichloro-carboxymethylenebut-2-en-4-olide + H2O <=> 2,5-Dichloro-4-oxohex-2-enedioate (R06835, EC 3.1.1.45). Catalysed by carboxymethylenebutenolidase: A7E77_07560, A7E77_07595.
L-Glutamate <=> L-Glutamine. L-Glutamine + H2O <=> L-Glutamate + Ammonia (R00256, EC 3.5.1.2, 6.3.5.5). Catalysed by carbamoyl-phosphate synthase large subunit: A7E77_11765; carbamoyl-phosphate synthase small subunit: A7E77_11760; phosphoribosylformylglycinamidine synthase subunit PurQ / glutaminase: A7E77_02415.
L-Glutamate <=> D-Glutamate (R00260, EC 5.1.1.3). Catalysed by glutamate racemase: A7E77_08595.
2-Oxoglutarate <=> L-Glutamate. 2 L-Glutamate + NADP+ <=> L-Glutamine + 2-Oxoglutarate + NADPH + H+ (R00114, EC 1.4.1.13). Catalysed by glutamate synthase (NADPH) large chain: A7E77_08235; glutamate synthase (NADPH) small chain: A7E77_08225.
L-Glutamate <=> (S)-1-Pyrroline-5-carboxylate. (S)-1-Pyrroline-5-carboxylate + NAD+ + 2 H2O <=> L-Glutamate + NADH + H+ (R00707, EC 1.2.1.88). Catalysed by RHH-type transcriptional regulator, proline utilization regulon repressor / proline dehydrogenase / delta 1-pyrroline-5-carboxylate dehydrogenase: putA.
2-Oxoglutarate <=> L-Glutamate. L-Glutamate + NAD+ + H2O <=> 2-Oxoglutarate + Ammonia + NADH + H+ (R00243, EC 1.4.1.2). Catalysed by glutamate dehydrogenase: A7E77_10880.
(4R)-4-Hydroxy-2-oxoglutarate <=> L-erythro-4-Hydroxyglutamate. L-erythro-4-Hydroxyglutamate + 2-Oxoglutarate <=> (4R)-4-Hydroxy-2-oxoglutarate + L-Glutamate (R05052, EC 2.6.1.1). Catalysed by aspartate aminotransferase: A7E77_08345.
L-erythro-4-Hydroxyglutamate <=> L-1-Pyrroline-3-hydroxy-5-carboxylate. L-1-Pyrroline-3-hydroxy-5-carboxylate + NAD+ + 2 H2O <=> L-erythro-4-Hydroxyglutamate + NADH + H+ (R04444, EC 1.2.1.88). Catalysed by RHH-type transcriptional regulator, proline utilization regulon repressor / proline dehydrogenase / delta 1-pyrroline-5-carboxylate dehydrogenase: putA.
L-erythro-4-Hydroxyglutamate <=> L-1-Pyrroline-3-hydroxy-5-carboxylate. L-1-Pyrroline-3-hydroxy-5-carboxylate + NADP+ + 2 H2O <=> L-erythro-4-Hydroxyglutamate + NADPH + H+ (R04445, EC 1.2.1.88). Catalysed by RHH-type transcriptional regulator, proline utilization regulon repressor / proline dehydrogenase / delta 1-pyrroline-5-carboxylate dehydrogenase: putA.
L-erythro-4-Hydroxyglutamate <=> L-4-Hydroxyglutamate semialdehyde. L-erythro-4-Hydroxyglutamate + NADH + H+ <=> L-4-Hydroxyglutamate semialdehyde + NAD+ + H2O (R05051, EC 1.2.1.88). Catalysed by RHH-type transcriptional regulator, proline utilization regulon repressor / proline dehydrogenase / delta 1-pyrroline-5-carboxylate dehydrogenase: putA.
Glycine <=> L-Threonine. L-Threonine <=> Glycine + Acetaldehyde (R00751, EC 4.1.2.48). Catalysed by threonine aldolase: A7E77_03700, A7E77_06875.
Pyruvate <=> (S)-Lactate. (S)-Lactate + 2 Ferricytochrome c <=> Pyruvate + 2 Ferrocytochrome c + 2 H+ (R00196, EC 1.1.2.3). Catalysed by L-lactate dehydrogenase (cytochrome): lldD (A7E77_11455).
(S)-Lactate <=> Acetate. (S)-Lactate + Oxygen <=> Acetate + CO2 + H2O (R00319, EC 1.13.12.4). Catalysed by lactate 2-monooxygenase: A7E77_08850.
Acetate <=> Acetyl adenylate. ATP + Acetate <=> Diphosphate + Acetyl adenylate (R00316, EC 6.2.1.1). Catalysed by acetyl-CoA synthetase: A7E77_00910, A7E77_15000.
Acetyl adenylate <=> Acetyl-CoA. Acetyl adenylate + CoA <=> AMP + Acetyl-CoA (R00236, EC 6.2.1.1). Catalysed by acetyl-CoA synthetase: A7E77_00910, A7E77_15000.
Acetaldehyde <=> Acetate. Acetaldehyde + NAD+ + H2O <=> Acetate + NADH + H+ (R00710, EC 1.2.1.3). Catalysed by aldehyde dehydrogenase (NAD+): A7E77_11225.
Acetaldehyde <=> Acetate. Acetaldehyde + NADP+ + H2O <=> Acetate + NADPH + H+ (R00711, EC 1.2.1.-). Catalysed by aldehyde dehydrogenase: A7E77_00860.
alpha-D-Ribose 1,2-cyclic phosphate 5-phosphate <=> D-Ribose 1,5-bisphosphate. alpha-D-Ribose 1,2-cyclic phosphate 5-phosphate + H2O <=> D-Ribose 1,5-bisphosphate (R10205, EC 3.1.4.55). Catalysed by phosphoribosyl 1,2-cyclic phosphate phosphodiesterase: A7E77_15055.
Pyruvate <=> Acetyl-CoA. Pyruvate + CoA + NAD+ <=> Acetyl-CoA + CO2 + NADH + H+ (R00209, EC 1.2.1.104). Catalysed by pyruvate dehydrogenase E1 component subunit alpha: A7E77_15445; pyruvate dehydrogenase E1 component subunit beta: A7E77_15440; dihydrolipoyl dehydrogenase: A7E77_03360, A7E77_14590; pyruvate dehydrogenase E2 component (dihydrolipoyllysine-residue acetyltransferase): A7E77_03375.
Pyruvate <=> (R)-Lactate. (R)-Lactate + NAD+ <=> Pyruvate + NADH + H+ (R00704, EC 1.1.1.28). Catalysed by D-lactate dehydrogenase (quinone): A7E77_00445.
Pyruvate <=> L-Cysteine. L-Cysteine + H2O <=> Hydrogen sulfide + Pyruvate + Ammonia (R00782, EC 4.4.1.13, 4.4.1.28). Catalysed by cysteine-S-conjugate beta-lyase: A7E77_09765; L-cysteine desulfidase: A7E77_15330.
L-Cystine <=> Thiocysteine. L-Cystine + H2O <=> Pyruvate + Ammonia + Thiocysteine (R02408, EC 4.4.1.13). Catalysed by cysteine-S-conjugate beta-lyase: A7E77_09765.
L-Cysteate <=> 3-Sulfopyruvate. L-Cysteate + 2-Oxoglutarate <=> 3-Sulfopyruvate + L-Glutamate (R02433, EC 2.6.1.1). Catalysed by aspartate aminotransferase: A7E77_08345.
D-Alanine <=> D-Alanyl-D-alanine. ATP + 2 D-Alanine <=> ADP + Orthophosphate + D-Alanyl-D-alanine (R01150, EC 6.3.2.4). Catalysed by D-alanine-D-alanine ligase: A7E77_03210.
Pyruvate <=> Mercaptopyruvate. Mercaptopyruvate + Thioredoxin <=> Hydrogen sulfide + Pyruvate + Thioredoxin disulfide (R03105, EC 2.8.1.2). Catalysed by thiosulfate/3-mercaptopyruvate sulfurtransferase: sseA (A7E77_09770).
3-Sulfinylpyruvate <=> 3-Sulfino-L-alanine. 3-Sulfino-L-alanine + 2-Oxoglutarate <=> 3-Sulfinylpyruvate + L-Glutamate (R02619, EC 2.6.1.1). Catalysed by aspartate aminotransferase: A7E77_08345.
L-Cysteine + [Enzyme]-cysteine <=> [Enzyme]-S-sulfanylcysteine. [Enzyme]-cysteine + L-Cysteine <=> [Enzyme]-S-sulfanylcysteine + L-Alanine (R07460, EC 2.8.1.7). Catalysed by cysteine desulfurase: A7E77_10985, A7E77_10990.
Pyruvate <=> (R)-Lactate. (R)-Lactate + Quinone <=> Pyruvate + Hydroquinone (R11591, EC 1.1.5.12). Catalysed by D-lactate dehydrogenase (quinone): A7E77_00445.
Mercaptopyruvate <=> L-Cysteine. L-Cysteine + 2-Oxoglutarate <=> Mercaptopyruvate + Glutamate (R00896, EC 2.6.1.1). Catalysed by aspartate aminotransferase: A7E77_08345.
Phosphoenolpyruvate <=> Pyruvate. Nucleoside triphosphate + Pyruvate <=> NDP + Phosphoenolpyruvate (R02320, EC 2.7.1.40). Catalysed by pyruvate kinase: A7E77_07160.
Oxaloacetate <=> L-Aspartate. L-Aspartate + H2O + Oxygen <=> Oxaloacetate + Ammonia + Hydrogen peroxide (R00357, EC 1.4.3.16). Catalysed by L-aspartate oxidase: A7E77_06455.
Glyoxylate <=> Glycolate. Glycolate + NAD+ <=> Glyoxylate + NADH + H+ (R00717, EC 1.1.1.26). Catalysed by glyoxylate reductase: A7E77_01550.
2-Oxoglutarate <=> Succinyl-CoA. 2-Oxoglutarate + CoA + NAD+ <=> Succinyl-CoA + CO2 + NADH + H+ (R08549, EC 1.2.1.105). Catalysed by 2-oxoglutarate dehydrogenase E1 component: A7E77_14580; dihydrolipoyl dehydrogenase: A7E77_03360, A7E77_14590; 2-oxoglutarate dehydrogenase E2 component (dihydrolipoamide succinyltransferase): A7E77_14585.
D-Glutamate <=> D-Glutamine. D-Glutamine + H2O <=> D-Glutamate + Ammonia (R01579, EC 3.5.1.2). Catalysed by phosphoribosylformylglycinamidine synthase subunit PurQ / glutaminase: A7E77_02415.
2-Methylpropanoyl-CoA <=> 2-Methylprop-2-enoyl-CoA. 2-Methylpropanoyl-CoA + Acceptor <=> 2-Methylprop-2-enoyl-CoA + Reduced acceptor (R02661, EC 1.3.8.7). Catalysed by acyl-CoA dehydrogenase: A7E77_01330, A7E77_10435, A7E77_13590.
2-Methylprop-2-enoyl-CoA <=> (S)-3-Hydroxyisobutyryl-CoA. 2-Methylprop-2-enoyl-CoA + H2O <=> (S)-3-Hydroxyisobutyryl-CoA (R04224, EC 4.2.1.17). Catalysed by enoyl-CoA hydratase: A7E77_03930.
(S)-3-Hydroxyisobutyrate <=> (S)-Methylmalonate semialdehyde. (S)-3-Hydroxyisobutyrate + NAD+ <=> (S)-Methylmalonate semialdehyde + NADH + H+ (R05066, EC 1.1.1.31). Catalysed by 3-hydroxyisobutyrate dehydrogenase: A7E77_05005.
(S)-Methylmalonate semialdehyde <=> Propanoyl-CoA. (S)-Methylmalonate semialdehyde + CoA + NAD+ <=> Propanoyl-CoA + CO2 + NADH + H+ (R00935, EC 1.2.1.27). Catalysed by malonate-semialdehyde dehydrogenase (acetylating) / methylmalonate-semialdehyde dehydrogenase: A7E77_04990.
(S)-Methylmalonate semialdehyde <=> Methylmalonate. (S)-Methylmalonate semialdehyde + NAD+ + H2O <=> Methylmalonate + NADH + H+ (R03869, EC 1.2.1.3). Catalysed by aldehyde dehydrogenase (NAD+): A7E77_11225.
2-Methylpropanoyl-CoA <=> [Dihydrolipoyllysine-residue (2-methylpropanoyl)transferase] S-(2-methylpropanoyl)dihydrolipoyllysine. 2-Methylpropanoyl-CoA + Enzyme N6-(dihydrolipoyl)lysine <=> CoA + [Dihydrolipoyllysine-residue (2-methylpropanoyl)transferase] S-(2-methylpropanoyl)dihydrolipoyllysine (R02662, EC 2.3.1.168). Catalysed by 2-oxoisovalerate dehydrogenase E2 component (dihydrolipoyl transacylase): A7E77_10455.
Phenylpyruvate <=> 2-Hydroxyphenylacetate. Phenylpyruvate + Oxygen <=> 2-Hydroxyphenylacetate + CO2 (R01372, EC 1.13.11.27). Catalysed by 4-hydroxyphenylpyruvate dioxygenase: A7E77_06135.
2-Phenylacetamide <=> Phenylacetic acid. 2-Phenylacetamide + H2O <=> Phenylacetic acid + Ammonia (R02540, EC 3.5.1.4). Catalysed by amidase: A7E77_01285, A7E77_11095.
L-Phenylalanine <=> 2-Phenylacetamide. L-Phenylalanine + Oxygen <=> 2-Phenylacetamide + CO2 (R00698, EC 1.11.1.21). Catalysed by catalase-peroxidase: A7E77_01650, A7E77_13085.
L-Phenylalanine <=> L-Tyrosine. Tetrahydrobiopterin + L-Phenylalanine + Oxygen <=> Dihydrobiopterin + L-Tyrosine + H2O (R01795, EC 1.14.16.1). Catalysed by phenylalanine-4-hydroxylase: A7E77_03840.
Mandelonitrile <=> Prunasin. Prunasin + H2O <=> Mandelonitrile + D-Glucose (R02558, EC 3.2.1.21). Catalysed by beta-glucosidase: A7E77_04255, A7E77_04290, A7E77_11720, A7E77_11850.
Prunasin <=> Amygdalin. Prunasin + D-Glucose <=> Amygdalin + H2O (R02985, EC 3.2.1.21). Catalysed by beta-glucosidase: A7E77_04255, A7E77_04290, A7E77_11720, A7E77_11850.
Quercetin <=> Isoquercitrin. Isoquercitrin + H2O <=> Quercetin + beta-D-Glucose (R13065, EC 3.2.1.21). Catalysed by beta-glucosidase: A7E77_04255, A7E77_04290, A7E77_11720, A7E77_11850.
4-Coumaryl alcohol <=> p-Hydroxyphenyl lignin (R04007, EC 1.11.1.21). Catalysed by catalase-peroxidase: A7E77_01650, A7E77_13085.
Coniferyl alcohol <=> Guaiacyl lignin (R02596, EC 1.11.1.21). Catalysed by catalase-peroxidase: A7E77_01650, A7E77_13085.
Sinapyl alcohol <=> Syringyl lignin (R03919, EC 1.11.1.21). Catalysed by catalase-peroxidase: A7E77_01650, A7E77_13085.
Itaconate <=> Itaconyl-CoA. ATP + Itaconate + CoA <=> ADP + Orthophosphate + Itaconyl-CoA (R02404, EC 6.2.1.5). Catalysed by succinyl-CoA synthetase beta subunit: A7E77_07310.
GTP <=> GMP. GTP + H2O <=> GMP + Diphosphate (R00426, EC 3.6.1.9). Catalysed by nucleoside triphosphate diphosphatase: A7E77_15065.
GTP <=> Guanosine 3'-diphosphate 5'-triphosphate. ATP + GTP <=> AMP + Guanosine 3'-diphosphate 5'-triphosphate (R00429, EC 2.7.6.5). Catalysed by GTP diphosphokinase / guanosine-3',5'-bis(diphosphate) 3'-diphosphatase: A7E77_06660.
Guanosine 3'-diphosphate 5'-triphosphate <=> Guanosine 3',5'-bis(diphosphate). Guanosine 3'-diphosphate 5'-triphosphate + H2O <=> Guanosine 3',5'-bis(diphosphate) + Orthophosphate (R03409, EC 3.6.1.11, 3.6.1.40). Catalysed by exopolyphosphatase / guanosine-5'-triphosphate,3'-diphosphate pyrophosphatase: A7E77_05965, A7E77_14740.
Guanosine 3',5'-bis(diphosphate) <=> GDP. Guanosine 3',5'-bis(diphosphate) + H2O <=> GDP + Diphosphate (R00336, EC 3.1.7.2). Catalysed by GTP diphosphokinase / guanosine-3',5'-bis(diphosphate) 3'-diphosphatase: A7E77_06660.
GDP <=> GTP. GTP + Pyruvate <=> GDP + Phosphoenolpyruvate (R00430, EC 2.7.1.40). Catalysed by pyruvate kinase: A7E77_07160.
dGTP <=> dGMP. dGTP + H2O <=> dGMP + Diphosphate (R01855, EC 3.6.1.-). Catalysed by XTP/dITP diphosphohydrolase: A7E77_05365.
